One subsystem of 1496.5992.PATRIC.KEGGprot.bhi (csbl/cdifficile_diet_interactions), a genome-scale metabolic model of an organism or community that the file does not name: 5 reactions and 15 genes.
The model file names no subsystems; reactions are grouped by the subsystem or pathway that their identifiers have in BiGG, VMH, KEGG or MetaCyc, so a group may be only a fragment of its pathway.
Gene identifiers with a prefix, such as crn:CAR_c15250, appear to be sequence matches in KEGG and can belong to other species.

reaction | equation | compartment | EC | gene rule | PMID
rxn07486 | L-Ascorbate + Protein N-pros-phosphohistidine <=> L-Ascorbate 6-phosphate + Protein histidine | cytosol | 2.7.1.69 | crn:CAR_c15250 or lcz:LCAZH_2715 or cdf:CD630_36290 or pih:UB51_09680 or cdf:CD630_36300 or bcir:C2I06_15950 or pdf:CD630DERM_25530 or sga:GALLO_2114 or dpm:FNV33_02195 or cdf:CD630_25550 or stb:SGPB_1907 | -
D-Glucuronolactone:NAD+ oxidoreductase | Glucurone + 2 H2O + NAD <=> D-Glucarate + NADH + 3 H+ | cytosol | 1.2.1.3 | cdf:CD630_22060 | -
5-Dehydro-4-deoxy-D-glucarate tartronate-semialdehyde-lyase | 5-Dehydro-4-deoxy-D-glucarate <=> Tartronate semialdehyde + Pyruvate | cytosol | 4.1.2.20 | cdc:CD196_1881 | -
rxn02346 | Pyruvate + Tartronate semialdehyde <=> 2-Dehydro-3-deoxy-D-glucarate | cytosol | 4.1.2.20 | cdc:CD196_1881 | -
L-Galactose:Nad+ 1-Oxidoreductase | L-Galactose + NAD <=> L-Galactono-1,4-lactone + NADH + H+ | cytosol | 1.1.1.122, 1.1.1.316 | pbk:Back11_08380 or rxy:Rxyl_3006 | -

Subsystem: Ascorbate and aldarate metabolism